One subsystem of 2420309.3 (emmamglass/Bacterial_Pathogens_GENRE_Database), a genome-scale metabolic model of Streptococcus sp. FDAARGOS_521: 4 reactions and 3 genes.
The model file names no subsystems; reactions are grouped by the subsystem or pathway that their identifiers have in BiGG, VMH, KEGG or MetaCyc, so a group may be only a fragment of its pathway.
The model names genes by KEGG entries, such as lhg:JMUB5056_0894. These are probably homologs, not this organism's own genes.

reaction | equation | compartment | EC | gene rule | PMID
scyllo-inositol:NADP+ oxidoreductase | scyllo-Inositol + NADP <-> 2-Inosose + NADPH + H+ | cytosol | 1.1.1.-, 1.1.1.371 | lhg:JMUB5056_0894 or sag:SAG1542 | -
1D-myo-Inositol 1-phosphate phosphohydrolase | Inositol 1-phosphate + H2O -> L-Inositol + Phosphate | cytosol | 3.1.3.25 | sag:SAG0994 | -
CDPdiacylglycerol:myo-inositol 3-phosphatidyltransferase | L-Inositol + CDP-diacylglycerol <-> 1-Phosphatidyl-myo-inositol + CMP + H+ | cytosol | 2.7.8.11 | - | -
1D-myo-Inositol 4-phosphate phosphohydrolase | Inositol 4-phosphate + H2O -> Phosphate + L-Inositol | cytosol | 3.1.3.25 | sag:SAG0994 | -

Subsystem: Inositol phosphate metabolism